28090.0 (lanl/friendlyNets): Alanine, aspartate and glutamate metabolism
Organism: Acinetobacter lwoffii
20 reactions and 27 genes.
The model file names no subsystems; reactions are grouped by the subsystem or pathway that their identifiers have in BiGG, VMH, KEGG or MetaCyc, so a group may be only a fragment of its pathway.

1. Carbon-dioxide:ammonia ligase (ADP-forming,carbamate-phosphorylating) (rxn00113_c0), EC 6.3.4.16, 6.3.4.16-
   H2O + 2 ATP + CO2 + NH3 -> Carbamoylphosphate + 2 ADP + Phosphate + 3 H+  (cytosol)
   Genes: QKU21408.1

2. (S)-1-pyrroline-5-carboxylate:NADP+ oxidoreductase (rxn00504_c0), EC 1.5.1.12
   2 H2O + NADP + 1-Pyrroline-5-carboxylate <-> NADPH + L-Glutamate + H+  (cytosol)
   Genes: QKU21813.1

3. L-Alanine:2-oxoglutarate aminotransferase (rxn00191_c0), EC 2.6.1.2
   2-Oxoglutarate + L-Alanine <-> Pyruvate + L-Glutamate  (cytosol)
   Genes: QKU21200.1

4. L-glutamine:D-fructose-6-phosphate isomerase (deaminating) (rxn00555_c0), EC 2.6.1.16
   L-Glutamine + D-fructose-6-phosphate <-> L-Glutamate + D-Glucosamine phosphate  (cytosol)
   Genes: QKU20295.1

5. L-Glutamate:NAD+ oxidoreductase (deaminating) (rxn00182_c0), EC 1.4.1.2, 1.4.1.3, 1.4.1.4
   H2O + NAD + L-Glutamate <-> NADH + NH3 + 2-Oxoglutarate + H+  (cytosol)
   Genes: QKU23033.1 or QKU21216.1

6. 4-Aminobutanoate:2-oxoglutarate aminotransferase (rxn01204_c0), EC 2.6.1.19
   2-Oxoglutarate + GABA <-> L-Glutamate + 4-Oxobutanoate  (cytosol)
   Genes: QKU21617.1

7. L-Glutamate:ammonia ligase (ADP-forming) (rxn00187_c0), EC 6.3.1.2
   ATP + NH3 + L-Glutamate -> ADP + Phosphate + L-Glutamine + H+  (cytosol)
   Genes: QKU22693.1 or QKU22139.1

8. L-Glutamine amidohydrolase (rxn00189_c0), EC 3.5.1.2, 3.5.1.38, 6.3.5.4
   H2O + L-Glutamine -> NH3 + L-Glutamate  (cytosol)
   Genes: QKU22314.1 or QKU22350.1 or QKU20954.1 or QKU20955.1

9. L-Glutamate:NADP+ oxidoreductase (deaminating) (rxn00184_c0), EC 1.4.1.3, 1.4.1.4
   H2O + NADP + L-Glutamate <-> NADPH + NH3 + 2-Oxoglutarate + H+  (cytosol)
   Genes: QKU20488.1 or QKU22782.1 or QKU22265.1 or QKU23033.1 or QKU20489.1

10. L-Aspartate:2-oxoglutarate aminotransferase (rxn00260_c0), EC 2.6.1.1
   2-Oxoglutarate + L-Aspartate <-> L-Glutamate + Oxaloacetate  (cytosol)
   Genes: QKU21164.1 or QKU21118.1 or QKU22961.1

11. L-Glutamate:NADP+ oxidoreductase (transaminating) (rxn00085_c0), EC 1.4.1.13
   NADP + 2 L-Glutamate <-> NADPH + 2-Oxoglutarate + L-Glutamine + H+  (cytosol)
   Genes: QKU20489.1 and (QKU20488.1 or QKU22782.1)

12. L-glutamine:D-fructose-6-phosphate isomerase (deaminating) (rxn15064_c0), EC 2.6.1.16
   6-O-phosphonato-beta-D-fructofuranose + L-Glutamine -> L-Glutamate + D-Glucosamine phosphate  (cytosol)

13. Succinate-semialdehyde:NADP+ oxidoreductase (rxn00509_c0), EC 1.2.1.16, 1.2.1.79
   4-Oxobutanoate + H2O + NADP -> Succinate + NADPH + 2 H+  (cytosol)
   Genes: QKU23034.1

14. Succinate-semialdehyde:NAD+ oxidoreductase (rxn00508_c0), EC 1.2.1.16, 1.2.1.24
   H2O + NAD + 4-Oxobutanoate -> NADH + Succinate + 2 H+  (cytosol)
   Genes: QKU20369.1

15. L-Aspartic acid:oxygen oxidoreductase (deaminating) (rxn00262_c0), EC 1.4.3.16, 1.4.3.2
   O2 + H2O + L-Aspartate -> NH3 + H2O2 + Oxaloacetate  (cytosol)
   Genes: QKU21100.1

16. 2-(Nomega-L-arginino)succinate arginine-lyase (fumarate-forming) (rxn00802_c0), EC 4.3.2.1
   L-Argininosuccinate <-> L-Arginine + Fumarate  (cytosol)
   Genes: QKU22908.1

17. L-Aspartate ammonia-lyase (rxn00347_c0), EC 3.5.1.38, 4.3.1.1
   L-Aspartate <-> NH3 + Fumarate  (cytosol)
   Genes: QKU23051.1

18. L-Citrulline:L-aspartate ligase (AMP-forming) (rxn01434_c0), EC 6.3.4.5
   Citrulline + ATP + L-Aspartate -> PPi + AMP + 2 H+ + L-Argininosuccinate  (cytosol)
   Genes: QKU22218.1

19. L-Asparagine amidohydrolase (rxn00342_c0), EC 3.5.1.1, 3.5.1.38
   L-Asparagine + H2O -> NH3 + L-Aspartate  (cytosol)
   Genes: QKU22770.1

20. L-Aspartate:ammonia ligase (AMP-forming) (rxn00340_c0), EC 6.3.1.1, 6.3.5.4
   ATP + NH3 + L-Aspartate -> PPi + AMP + 2 H+ + L-Asparagine  (cytosol)

Genes: QKU23034.1, QKU21100.1, QKU21200.1, QKU22908.1, QKU20295.1, QKU23033.1, QKU21216.1, QKU21617.1, QKU20369.1, QKU22693.1, QKU22139.1, QKU21408.1, QKU22314.1, QKU22350.1, QKU20954.1, QKU20955.1, QKU20488.1, QKU22782.1, QKU22265.1, QKU20489.1, QKU21164.1, QKU21118.1, QKU22961.1, QKU22218.1, QKU22770.1, QKU23051.1, QKU21813.1